A KEGG organism pathway
Organism: Bacillus sp. WR11 (Prokaryotes > Bacteria > Bacilli > Bacillus)
Genes are placed on KEGG's reference pathway by orthology. The organism may not use every step.
Only part of this genome's gene assignments is listed here.

## Reaction sequence 1 (genes listed for only part of it)
(1) D-Glucose 1-phosphate => dTDP-glucose. Reaction R02328.
(2) dTDP-glucose => dTDP-4-oxo-6-deoxy-D-glucose. dTDP-glucose <=> dTDP-4-oxo-6-deoxy-D-glucose + H2O (R06513, EC 4.2.1.46). Catalysed by dTDP-glucose 4,6-dehydratase: rfbB (D9C22_20320).
(3) dTDP-4-oxo-6-deoxy-D-glucose => dTDP-4-dehydro-beta-L-rhamnose. Reaction R06514.
(4) dTDP-4-dehydro-beta-L-rhamnose => dTDP-L-rhamnose. dTDP-L-rhamnose + NADP+ <=> dTDP-4-dehydro-beta-L-rhamnose + NADPH + H+ (R02777, EC 1.1.1.133). Catalysed by dTDP-4-dehydrorhamnose reductase: rfbD (D9C22_20315).

## Further reactions
  myo-Inositol => 2,4,6/3,5-Pentahydroxycyclohexanone. myo-Inositol + NAD+ <=> 2,4,6/3,5-Pentahydroxycyclohexanone + NADH + H+ (R01183, EC 1.1.1.18). Catalysed by myo-inositol 2-dehydrogenase / D-chiro-inositol 1-dehydrogenase: iolG (D9C22_14860).

This pathway is Streptomycin biosynthesis - Bacillus sp. WR11.
KEGG pathway bawr00521
Class: Metabolism > Biosynthesis of other secondary metabolites

Streptomycin is an aminocyclitol-aminoglycoside antibiotic produced by Streptomyces griseus. Streptomycin consists of aminocyclitol (streptidine), 6-deoxyhexose (streptose), and N-methyl-L-glucosamine moieties, which are formed by independent biosynthetic pathways. All of the moieties are derived from D-glucose. The streptidine moiety is synthesized via myo-inositol, which is then oxidized at C-1 and transaminated to give scyllo-inosamine. After phosphorylation, the compound is transamidinated by arginine. The same procedure is repeated at the C-3 position. The streptose moiety is made from D-glucose via a dTDP-glucose pathway. The exact biosynthetic route for the N-methyl-L-glucosamine moiety is unknown, though the biosynthetic gene cluster have been proposed.

## Modules complete in this genome
  dTDP-L-Rha biosynthesis, Glc-1P => dTDP-L-Rha (M00793)
